Glycerol-3-phosphate dehydrogenase [NAD(+)], cytoplasmic (gene GPD1, UniProt P21695, HMDBP00837, locus 12q12-q13); also called GPD-C, GPDH-C (part 124 of 162)

Organism: Homo sapiens

Pathways
De Novo Triacylglycerol Biosynthesis TG(20:4(8Z,11Z,14Z,17Z)/18:3(9Z,12Z,15Z)/20:4(8Z,11Z,14Z,17Z)) (SMP25987); De Novo Triacylglycerol Biosynthesis TG(20:4(8Z,11Z,14Z,17Z)/18:3(9Z,12Z,15Z)/20:5(5Z,8Z,11Z,14Z,17Z)) (SMP25988); De Novo Triacylglycerol Biosynthesis TG(20:4(8Z,11Z,14Z,17Z)/18:3(9Z,12Z,15Z)/22:5(7Z,10Z,13Z,16Z,19Z)) (SMP25989); De Novo Triacylglycerol Biosynthesis TG(20:4(8Z,11Z,14Z,17Z)/18:3(9Z,12Z,15Z)/22:6(4Z,7Z,10Z,13Z,16Z,19Z)) (SMP25990); De Novo Triacylglycerol Biosynthesis TG(20:4(8Z,11Z,14Z,17Z)/18:4(6Z,9Z,12Z,15Z)/20:4(8Z,11Z,14Z,17Z)) (SMP25991); De Novo Triacylglycerol Biosynthesis TG(20:4(8Z,11Z,14Z,17Z)/18:4(6Z,9Z,12Z,15Z)/20:5(5Z,8Z,11Z,14Z,17Z)) (SMP25992); De Novo Triacylglycerol Biosynthesis TG(20:4(8Z,11Z,14Z,17Z)/18:4(6Z,9Z,12Z,15Z)/22:5(7Z,10Z,13Z,16Z,19Z)) (SMP25993); De Novo Triacylglycerol Biosynthesis TG(20:4(8Z,11Z,14Z,17Z)/18:4(6Z,9Z,12Z,15Z)/22:6(4Z,7Z,10Z,13Z,16Z,19Z)) (SMP25994); De Novo Triacylglycerol Biosynthesis TG(20:4(8Z,11Z,14Z,17Z)/20:0/20:4(8Z,11Z,14Z,17Z)) (SMP25919); De Novo Triacylglycerol Biosynthesis TG(20:4(8Z,11Z,14Z,17Z)/20:0/20:5(5Z,8Z,11Z,14Z,17Z)) (SMP25920); De Novo Triacylglycerol Biosynthesis TG(20:4(8Z,11Z,14Z,17Z)/20:0/22:5(7Z,10Z,13Z,16Z,19Z)) (SMP25921); De Novo Triacylglycerol Biosynthesis TG(20:4(8Z,11Z,14Z,17Z)/20:0/22:6(4Z,7Z,10Z,13Z,16Z,19Z)) (SMP25922); De Novo Triacylglycerol Biosynthesis TG(20:4(8Z,11Z,14Z,17Z)/20:1(11Z)/20:4(8Z,11Z,14Z,17Z)) (SMP25947); De Novo Triacylglycerol Biosynthesis TG(20:4(8Z,11Z,14Z,17Z)/20:1(11Z)/20:5(5Z,8Z,11Z,14Z,17Z)) (SMP25948); De Novo Triacylglycerol Biosynthesis TG(20:4(8Z,11Z,14Z,17Z)/20:1(11Z)/22:5(7Z,10Z,13Z,16Z,19Z)) (SMP25949); De Novo Triacylglycerol Biosynthesis TG(20:4(8Z,11Z,14Z,17Z)/20:1(11Z)/22:6(4Z,7Z,10Z,13Z,16Z,19Z)) (SMP25950); De Novo Triacylglycerol Biosynthesis TG(20:4(8Z,11Z,14Z,17Z)/20:2(11Z,14Z)/20:4(8Z,11Z,14Z,17Z)) (SMP35283); De Novo Triacylglycerol Biosynthesis TG(20:4(8Z,11Z,14Z,17Z)/20:2(11Z,14Z)/20:5(5Z,8Z,11Z,14Z,17Z)) (SMP35284); De Novo Triacylglycerol Biosynthesis TG(20:4(8Z,11Z,14Z,17Z)/20:2(11Z,14Z)/22:5(7Z,10Z,13Z,16Z,19Z)) (SMP35285); De Novo Triacylglycerol Biosynthesis TG(20:4(8Z,11Z,14Z,17Z)/20:2(11Z,14Z)/22:6(4Z,7Z,10Z,13Z,16Z,19Z)) (SMP35286); De Novo Triacylglycerol Biosynthesis TG(20:4(8Z,11Z,14Z,17Z)/20:3(5Z,8Z,11Z)/20:4(8Z,11Z,14Z,17Z)) (SMP25951); De Novo Triacylglycerol Biosynthesis TG(20:4(8Z,11Z,14Z,17Z)/20:3(5Z,8Z,11Z)/20:5(5Z,8Z,11Z,14Z,17Z)) (SMP25952); De Novo Triacylglycerol Biosynthesis TG(20:4(8Z,11Z,14Z,17Z)/20:3(5Z,8Z,11Z)/22:5(7Z,10Z,13Z,16Z,19Z)) (SMP25953); De Novo Triacylglycerol Biosynthesis TG(20:4(8Z,11Z,14Z,17Z)/20:3(5Z,8Z,11Z)/22:6(4Z,7Z,10Z,13Z,16Z,19Z)) (SMP25954); De Novo Triacylglycerol Biosynthesis TG(20:4(8Z,11Z,14Z,17Z)/20:3(8Z,11Z,14Z)/20:4(8Z,11Z,14Z,17Z)) (SMP35287); De Novo Triacylglycerol Biosynthesis TG(20:4(8Z,11Z,14Z,17Z)/20:3(8Z,11Z,14Z)/20:5(5Z,8Z,11Z,14Z,17Z)) (SMP35288); De Novo Triacylglycerol Biosynthesis TG(20:4(8Z,11Z,14Z,17Z)/20:3(8Z,11Z,14Z)/22:5(7Z,10Z,13Z,16Z,19Z)) (SMP35289); De Novo Triacylglycerol Biosynthesis TG(20:4(8Z,11Z,14Z,17Z)/20:3(8Z,11Z,14Z)/22:6(4Z,7Z,10Z,13Z,16Z,19Z)) (SMP35290); De Novo Triacylglycerol Biosynthesis TG(20:4(8Z,11Z,14Z,17Z)/20:4(5Z,8Z,11Z,14Z)/20:4(8Z,11Z,14Z,17Z)) (SMP25971); De Novo Triacylglycerol Biosynthesis TG(20:4(8Z,11Z,14Z,17Z)/20:4(5Z,8Z,11Z,14Z)/20:5(5Z,8Z,11Z,14Z,17Z)) (SMP25972); De Novo Triacylglycerol Biosynthesis TG(20:4(8Z,11Z,14Z,17Z)/20:4(5Z,8Z,11Z,14Z)/22:5(7Z,10Z,13Z,16Z,19Z)) (SMP25973); De Novo Triacylglycerol Biosynthesis TG(20:4(8Z,11Z,14Z,17Z)/20:4(5Z,8Z,11Z,14Z)/22:6(4Z,7Z,10Z,13Z,16Z,19Z)) (SMP25974); De Novo Triacylglycerol Biosynthesis TG(20:4(8Z,11Z,14Z,17Z)/20:4(8Z,11Z,14Z,17Z)/20:4(8Z,11Z,14Z,17Z)) (SMP25995); De Novo Triacylglycerol Biosynthesis TG(20:4(8Z,11Z,14Z,17Z)/20:4(8Z,11Z,14Z,17Z)/20:5(5Z,8Z,11Z,14Z,17Z)) (SMP25996); De Novo Triacylglycerol Biosynthesis TG(20:4(8Z,11Z,14Z,17Z)/20:4(8Z,11Z,14Z,17Z)/22:5(7Z,10Z,13Z,16Z,19Z)) (SMP25997); De Novo Triacylglycerol Biosynthesis TG(20:4(8Z,11Z,14Z,17Z)/20:4(8Z,11Z,14Z,17Z)/22:6(4Z,7Z,10Z,13Z,16Z,19Z)) (SMP25998); De Novo Triacylglycerol Biosynthesis TG(20:4(8Z,11Z,14Z,17Z)/20:5(5Z,8Z,11Z,14Z,17Z)/20:4(8Z,11Z,14Z,17Z)) (SMP25999); De Novo Triacylglycerol Biosynthesis TG(20:4(8Z,11Z,14Z,17Z)/20:5(5Z,8Z,11Z,14Z,17Z)/20:5(5Z,8Z,11Z,14Z,17Z)) (SMP26000); De Novo Triacylglycerol Biosynthesis TG(20:4(8Z,11Z,14Z,17Z)/20:5(5Z,8Z,11Z,14Z,17Z)/22:5(7Z,10Z,13Z,16Z,19Z)) (SMP26001); De Novo Triacylglycerol Biosynthesis TG(20:4(8Z,11Z,14Z,17Z)/20:5(5Z,8Z,11Z,14Z,17Z)/22:6(4Z,7Z,10Z,13Z,16Z,19Z)) (SMP26002); De Novo Triacylglycerol Biosynthesis TG(20:4(8Z,11Z,14Z,17Z)/22:0/20:4(8Z,11Z,14Z,17Z)) (SMP25923); De Novo Triacylglycerol Biosynthesis TG(20:4(8Z,11Z,14Z,17Z)/22:0/20:5(5Z,8Z,11Z,14Z,17Z)) (SMP25924); De Novo Triacylglycerol Biosynthesis TG(20:4(8Z,11Z,14Z,17Z)/22:0/22:5(7Z,10Z,13Z,16Z,19Z)) (SMP25925); De Novo Triacylglycerol Biosynthesis TG(20:4(8Z,11Z,14Z,17Z)/22:0/22:6(4Z,7Z,10Z,13Z,16Z,19Z)) (SMP25926); De Novo Triacylglycerol Biosynthesis TG(20:4(8Z,11Z,14Z,17Z)/22:1(13Z)/20:4(8Z,11Z,14Z,17Z)) (SMP25955); De Novo Triacylglycerol Biosynthesis TG(20:4(8Z,11Z,14Z,17Z)/22:1(13Z)/20:5(5Z,8Z,11Z,14Z,17Z)) (SMP25956); De Novo Triacylglycerol Biosynthesis TG(20:4(8Z,11Z,14Z,17Z)/22:1(13Z)/22:5(7Z,10Z,13Z,16Z,19Z)) (SMP25957); De Novo Triacylglycerol Biosynthesis TG(20:4(8Z,11Z,14Z,17Z)/22:1(13Z)/22:6(4Z,7Z,10Z,13Z,16Z,19Z)) (SMP25958); De Novo Triacylglycerol Biosynthesis TG(20:4(8Z,11Z,14Z,17Z)/22:2(13Z,16Z)/20:4(8Z,11Z,14Z,17Z)) (SMP25975); De Novo Triacylglycerol Biosynthesis TG(20:4(8Z,11Z,14Z,17Z)/22:2(13Z,16Z)/20:5(5Z,8Z,11Z,14Z,17Z)) (SMP25976); De Novo Triacylglycerol Biosynthesis TG(20:4(8Z,11Z,14Z,17Z)/22:2(13Z,16Z)/22:5(7Z,10Z,13Z,16Z,19Z)) (SMP25977); De Novo Triacylglycerol Biosynthesis TG(20:4(8Z,11Z,14Z,17Z)/22:2(13Z,16Z)/22:6(4Z,7Z,10Z,13Z,16Z,19Z)) (SMP25978); De Novo Triacylglycerol Biosynthesis TG(20:4(8Z,11Z,14Z,17Z)/22:4(7Z,10Z,13Z,16Z)/20:4(8Z,11Z,14Z,17Z)) (SMP25979); De Novo Triacylglycerol Biosynthesis TG(20:4(8Z,11Z,14Z,17Z)/22:4(7Z,10Z,13Z,16Z)/20:5(5Z,8Z,11Z,14Z,17Z)) (SMP25980); De Novo Triacylglycerol Biosynthesis TG(20:4(8Z,11Z,14Z,17Z)/22:4(7Z,10Z,13Z,16Z)/22:5(7Z,10Z,13Z,16Z,19Z)) (SMP25981); De Novo Triacylglycerol Biosynthesis TG(20:4(8Z,11Z,14Z,17Z)/22:4(7Z,10Z,13Z,16Z)/22:6(4Z,7Z,10Z,13Z,16Z,19Z)) (SMP25982); De Novo Triacylglycerol Biosynthesis TG(20:4(8Z,11Z,14Z,17Z)/22:5(4Z,7Z,10Z,13Z,16Z)/20:4(8Z,11Z,14Z,17Z)) (SMP25983); De Novo Triacylglycerol Biosynthesis TG(20:4(8Z,11Z,14Z,17Z)/22:5(4Z,7Z,10Z,13Z,16Z)/20:5(5Z,8Z,11Z,14Z,17Z)) (SMP25984); De Novo Triacylglycerol Biosynthesis TG(20:4(8Z,11Z,14Z,17Z)/22:5(4Z,7Z,10Z,13Z,16Z)/22:5(7Z,10Z,13Z,16Z,19Z)) (SMP25985); De Novo Triacylglycerol Biosynthesis TG(20:4(8Z,11Z,14Z,17Z)/22:5(4Z,7Z,10Z,13Z,16Z)/22:6(4Z,7Z,10Z,13Z,16Z,19Z)) (SMP25986); De Novo Triacylglycerol Biosynthesis TG(20:4(8Z,11Z,14Z,17Z)/22:5(7Z,10Z,13Z,16Z,19Z)/20:4(8Z,11Z,14Z,17Z)) (SMP26003); De Novo Triacylglycerol Biosynthesis TG(20:4(8Z,11Z,14Z,17Z)/22:5(7Z,10Z,13Z,16Z,19Z)/20:5(5Z,8Z,11Z,14Z,17Z)) (SMP26004); De Novo Triacylglycerol Biosynthesis TG(20:4(8Z,11Z,14Z,17Z)/22:5(7Z,10Z,13Z,16Z,19Z)/22:5(7Z,10Z,13Z,16Z,19Z)) (SMP26005); De Novo Triacylglycerol Biosynthesis TG(20:4(8Z,11Z,14Z,17Z)/22:5(7Z,10Z,13Z,16Z,19Z)/22:6(4Z,7Z,10Z,13Z,16Z,19Z)) (SMP26006); De Novo Triacylglycerol Biosynthesis TG(20:4(8Z,11Z,14Z,17Z)/22:6(4Z,7Z,10Z,13Z,16Z,19Z)/20:4(8Z,11Z,14Z,17Z)) (SMP26007); De Novo Triacylglycerol Biosynthesis TG(20:4(8Z,11Z,14Z,17Z)/22:6(4Z,7Z,10Z,13Z,16Z,19Z)/20:5(5Z,8Z,11Z,14Z,17Z)) (SMP26008); De Novo Triacylglycerol Biosynthesis TG(20:4(8Z,11Z,14Z,17Z)/22:6(4Z,7Z,10Z,13Z,16Z,19Z)/22:5(7Z,10Z,13Z,16Z,19Z)) (SMP26009); De Novo Triacylglycerol Biosynthesis TG(20:4(8Z,11Z,14Z,17Z)/22:6(4Z,7Z,10Z,13Z,16Z,19Z)/22:6(4Z,7Z,10Z,13Z,16Z,19Z)) (SMP26010); De Novo Triacylglycerol Biosynthesis TG(20:4(8Z,11Z,14Z,17Z)/24:0/20:4(8Z,11Z,14Z,17Z)) (SMP25927); De Novo Triacylglycerol Biosynthesis TG(20:4(8Z,11Z,14Z,17Z)/24:0/20:5(5Z,8Z,11Z,14Z,17Z)) (SMP25928); De Novo Triacylglycerol Biosynthesis TG(20:4(8Z,11Z,14Z,17Z)/24:0/22:5(7Z,10Z,13Z,16Z,19Z)) (SMP25929); De Novo Triacylglycerol Biosynthesis TG(20:4(8Z,11Z,14Z,17Z)/24:0/22:6(4Z,7Z,10Z,13Z,16Z,19Z)) (SMP25930); De Novo Triacylglycerol Biosynthesis TG(20:4(8Z,11Z,14Z,17Z)/24:1(15Z)/20:4(8Z,11Z,14Z,17Z)) (SMP25959); De Novo Triacylglycerol Biosynthesis TG(20:4(8Z,11Z,14Z,17Z)/24:1(15Z)/20:5(5Z,8Z,11Z,14Z,17Z)) (SMP25960); De Novo Triacylglycerol Biosynthesis TG(20:4(8Z,11Z,14Z,17Z)/24:1(15Z)/22:5(7Z,10Z,13Z,16Z,19Z)) (SMP25961); De Novo Triacylglycerol Biosynthesis TG(20:4(8Z,11Z,14Z,17Z)/24:1(15Z)/22:6(4Z,7Z,10Z,13Z,16Z,19Z)) (SMP25962); De Novo Triacylglycerol Biosynthesis TG(20:5(5Z,8Z,11Z,14Z,17Z)/14:0/20:5(5Z,8Z,11Z,14Z,17Z)) (SMP26011); De Novo Triacylglycerol Biosynthesis TG(20:5(5Z,8Z,11Z,14Z,17Z)/14:0/22:5(7Z,10Z,13Z,16Z,19Z)) (SMP26012); De Novo Triacylglycerol Biosynthesis TG(20:5(5Z,8Z,11Z,14Z,17Z)/14:0/22:6(4Z,7Z,10Z,13Z,16Z,19Z)) (SMP26013); De Novo Triacylglycerol Biosynthesis TG(20:5(5Z,8Z,11Z,14Z,17Z)/14:1(9Z)/20:5(5Z,8Z,11Z,14Z,17Z)) (SMP26032); De Novo Triacylglycerol Biosynthesis TG(20:5(5Z,8Z,11Z,14Z,17Z)/14:1(9Z)/22:5(7Z,10Z,13Z,16Z,19Z)) (SMP26033); De Novo Triacylglycerol Biosynthesis TG(20:5(5Z,8Z,11Z,14Z,17Z)/14:1(9Z)/22:6(4Z,7Z,10Z,13Z,16Z,19Z)) (SMP26034); De Novo Triacylglycerol Biosynthesis TG(20:5(5Z,8Z,11Z,14Z,17Z)/15:0/20:5(5Z,8Z,11Z,14Z,17Z)) (SMP26014); De Novo Triacylglycerol Biosynthesis TG(20:5(5Z,8Z,11Z,14Z,17Z)/15:0/22:5(7Z,10Z,13Z,16Z,19Z)) (SMP26015); De Novo Triacylglycerol Biosynthesis TG(20:5(5Z,8Z,11Z,14Z,17Z)/15:0/22:6(4Z,7Z,10Z,13Z,16Z,19Z)) (SMP26016); De Novo Triacylglycerol Biosynthesis TG(20:5(5Z,8Z,11Z,14Z,17Z)/16:0/20:5(5Z,8Z,11Z,14Z,17Z)) (SMP26017); De Novo Triacylglycerol Biosynthesis TG(20:5(5Z,8Z,11Z,14Z,17Z)/16:0/22:5(7Z,10Z,13Z,16Z,19Z)) (SMP26018); De Novo Triacylglycerol Biosynthesis TG(20:5(5Z,8Z,11Z,14Z,17Z)/16:0/22:6(4Z,7Z,10Z,13Z,16Z,19Z)) (SMP26019); De Novo Triacylglycerol Biosynthesis TG(20:5(5Z,8Z,11Z,14Z,17Z)/16:1(9Z)/20:5(5Z,8Z,11Z,14Z,17Z)) (SMP26035); De Novo Triacylglycerol Biosynthesis TG(20:5(5Z,8Z,11Z,14Z,17Z)/16:1(9Z)/22:5(7Z,10Z,13Z,16Z,19Z)) (SMP26036); De Novo Triacylglycerol Biosynthesis TG(20:5(5Z,8Z,11Z,14Z,17Z)/16:1(9Z)/22:6(4Z,7Z,10Z,13Z,16Z,19Z)) (SMP26037); De Novo Triacylglycerol Biosynthesis TG(20:5(5Z,8Z,11Z,14Z,17Z)/18:0/20:5(5Z,8Z,11Z,14Z,17Z)) (SMP26020); De Novo Triacylglycerol Biosynthesis TG(20:5(5Z,8Z,11Z,14Z,17Z)/18:0/22:5(7Z,10Z,13Z,16Z,19Z)) (SMP26021); De Novo Triacylglycerol Biosynthesis TG(20:5(5Z,8Z,11Z,14Z,17Z)/18:0/22:6(4Z,7Z,10Z,13Z,16Z,19Z)) (SMP26022); De Novo Triacylglycerol Biosynthesis TG(20:5(5Z,8Z,11Z,14Z,17Z)/18:1(11Z)/20:5(5Z,8Z,11Z,14Z,17Z)) (SMP26038); De Novo Triacylglycerol Biosynthesis TG(20:5(5Z,8Z,11Z,14Z,17Z)/18:1(11Z)/22:5(7Z,10Z,13Z,16Z,19Z)) (SMP26039); De Novo Triacylglycerol Biosynthesis TG(20:5(5Z,8Z,11Z,14Z,17Z)/18:1(11Z)/22:6(4Z,7Z,10Z,13Z,16Z,19Z)) (SMP26040); De Novo Triacylglycerol Biosynthesis TG(20:5(5Z,8Z,11Z,14Z,17Z)/18:1(9Z)/20:5(5Z,8Z,11Z,14Z,17Z)) (SMP16146); De Novo Triacylglycerol Biosynthesis TG(20:5(5Z,8Z,11Z,14Z,17Z)/18:1(9Z)/22:5(7Z,10Z,13Z,16Z,19Z)) (SMP16147); De Novo Triacylglycerol Biosynthesis TG(20:5(5Z,8Z,11Z,14Z,17Z)/18:1(9Z)/22:6(4Z,7Z,10Z,13Z,16Z,19Z)) (SMP16148); De Novo Triacylglycerol Biosynthesis TG(20:5(5Z,8Z,11Z,14Z,17Z)/18:2(9Z,12Z)/20:5(5Z,8Z,11Z,14Z,17Z)) (SMP16149); De Novo Triacylglycerol Biosynthesis TG(20:5(5Z,8Z,11Z,14Z,17Z)/18:2(9Z,12Z)/22:5(7Z,10Z,13Z,16Z,19Z)) (SMP16150); De Novo Triacylglycerol Biosynthesis TG(20:5(5Z,8Z,11Z,14Z,17Z)/18:2(9Z,12Z)/22:6(4Z,7Z,10Z,13Z,16Z,19Z)) (SMP16151); De Novo Triacylglycerol Biosynthesis TG(20:5(5Z,8Z,11Z,14Z,17Z)/18:3(6Z,9Z,12Z)/20:5(5Z,8Z,11Z,14Z,17Z)) (SMP26053); De Novo Triacylglycerol Biosynthesis TG(20:5(5Z,8Z,11Z,14Z,17Z)/18:3(6Z,9Z,12Z)/22:5(7Z,10Z,13Z,16Z,19Z)) (SMP26054); De Novo Triacylglycerol Biosynthesis TG(20:5(5Z,8Z,11Z,14Z,17Z)/18:3(6Z,9Z,12Z)/22:6(4Z,7Z,10Z,13Z,16Z,19Z)) (SMP26055); De Novo Triacylglycerol Biosynthesis TG(20:5(5Z,8Z,11Z,14Z,17Z)/18:3(9Z,12Z,15Z)/20:5(5Z,8Z,11Z,14Z,17Z)) (SMP16152); De Novo Triacylglycerol Biosynthesis TG(20:5(5Z,8Z,11Z,14Z,17Z)/18:3(9Z,12Z,15Z)/22:5(7Z,10Z,13Z,16Z,19Z)) (SMP16153); De Novo Triacylglycerol Biosynthesis TG(20:5(5Z,8Z,11Z,14Z,17Z)/18:3(9Z,12Z,15Z)/22:6(4Z,7Z,10Z,13Z,16Z,19Z)) (SMP16154); De Novo Triacylglycerol Biosynthesis TG(20:5(5Z,8Z,11Z,14Z,17Z)/18:4(6Z,9Z,12Z,15Z)/20:5(5Z,8Z,11Z,14Z,17Z)) (SMP26068); De Novo Triacylglycerol Biosynthesis TG(20:5(5Z,8Z,11Z,14Z,17Z)/18:4(6Z,9Z,12Z,15Z)/22:5(7Z,10Z,13Z,16Z,19Z)) (SMP26069); De Novo Triacylglycerol Biosynthesis TG(20:5(5Z,8Z,11Z,14Z,17Z)/18:4(6Z,9Z,12Z,15Z)/22:6(4Z,7Z,10Z,13Z,16Z,19Z)) (SMP26070); De Novo Triacylglycerol Biosynthesis TG(20:5(5Z,8Z,11Z,14Z,17Z)/20:0/20:5(5Z,8Z,11Z,14Z,17Z)) (SMP26023); De Novo Triacylglycerol Biosynthesis TG(20:5(5Z,8Z,11Z,14Z,17Z)/20:0/22:5(7Z,10Z,13Z,16Z,19Z)) (SMP26024); De Novo Triacylglycerol Biosynthesis TG(20:5(5Z,8Z,11Z,14Z,17Z)/20:0/22:6(4Z,7Z,10Z,13Z,16Z,19Z)) (SMP26025); De Novo Triacylglycerol Biosynthesis TG(20:5(5Z,8Z,11Z,14Z,17Z)/20:1(11Z)/20:5(5Z,8Z,11Z,14Z,17Z)) (SMP26041); De Novo Triacylglycerol Biosynthesis TG(20:5(5Z,8Z,11Z,14Z,17Z)/20:1(11Z)/22:5(7Z,10Z,13Z,16Z,19Z)) (SMP26042); De Novo Triacylglycerol Biosynthesis TG(20:5(5Z,8Z,11Z,14Z,17Z)/20:1(11Z)/22:6(4Z,7Z,10Z,13Z,16Z,19Z)) (SMP26043); De Novo Triacylglycerol Biosynthesis TG(20:5(5Z,8Z,11Z,14Z,17Z)/20:2(11Z,14Z)/20:5(5Z,8Z,11Z,14Z,17Z)) (SMP35291); De Novo Triacylglycerol Biosynthesis TG(20:5(5Z,8Z,11Z,14Z,17Z)/20:2(11Z,14Z)/22:5(7Z,10Z,13Z,16Z,19Z)) (SMP35292); De Novo Triacylglycerol Biosynthesis TG(20:5(5Z,8Z,11Z,14Z,17Z)/20:2(11Z,14Z)/22:6(4Z,7Z,10Z,13Z,16Z,19Z)) (SMP35293); De Novo Triacylglycerol Biosynthesis TG(20:5(5Z,8Z,11Z,14Z,17Z)/20:3(5Z,8Z,11Z)/20:5(5Z,8Z,11Z,14Z,17Z)) (SMP26044); De Novo Triacylglycerol Biosynthesis TG(20:5(5Z,8Z,11Z,14Z,17Z)/20:3(5Z,8Z,11Z)/22:5(7Z,10Z,13Z,16Z,19Z)) (SMP26045); De Novo Triacylglycerol Biosynthesis TG(20:5(5Z,8Z,11Z,14Z,17Z)/20:3(5Z,8Z,11Z)/22:6(4Z,7Z,10Z,13Z,16Z,19Z)) (SMP26046); De Novo Triacylglycerol Biosynthesis TG(20:5(5Z,8Z,11Z,14Z,17Z)/20:3(8Z,11Z,14Z)/20:5(5Z,8Z,11Z,14Z,17Z)) (SMP35294); De Novo Triacylglycerol Biosynthesis TG(20:5(5Z,8Z,11Z,14Z,17Z)/20:3(8Z,11Z,14Z)/22:5(7Z,10Z,13Z,16Z,19Z)) (SMP35295); De Novo Triacylglycerol Biosynthesis TG(20:5(5Z,8Z,11Z,14Z,17Z)/20:3(8Z,11Z,14Z)/22:6(4Z,7Z,10Z,13Z,16Z,19Z)) (SMP35296); De Novo Triacylglycerol Biosynthesis TG(20:5(5Z,8Z,11Z,14Z,17Z)/20:4(5Z,8Z,11Z,14Z)/20:5(5Z,8Z,11Z,14Z,17Z)) (SMP26056); De Novo Triacylglycerol Biosynthesis TG(20:5(5Z,8Z,11Z,14Z,17Z)/20:4(5Z,8Z,11Z,14Z)/22:5(7Z,10Z,13Z,16Z,19Z)) (SMP26057); De Novo Triacylglycerol Biosynthesis TG(20:5(5Z,8Z,11Z,14Z,17Z)/20:4(5Z,8Z,11Z,14Z)/22:6(4Z,7Z,10Z,13Z,16Z,19Z)) (SMP26058); De Novo Triacylglycerol Biosynthesis TG(20:5(5Z,8Z,11Z,14Z,17Z)/20:4(8Z,11Z,14Z,17Z)/20:5(5Z,8Z,11Z,14Z,17Z)) (SMP26071); De Novo Triacylglycerol Biosynthesis TG(20:5(5Z,8Z,11Z,14Z,17Z)/20:4(8Z,11Z,14Z,17Z)/22:5(7Z,10Z,13Z,16Z,19Z)) (SMP26072); De Novo Triacylglycerol Biosynthesis TG(20:5(5Z,8Z,11Z,14Z,17Z)/20:4(8Z,11Z,14Z,17Z)/22:6(4Z,7Z,10Z,13Z,16Z,19Z)) (SMP26073); De Novo Triacylglycerol Biosynthesis TG(20:5(5Z,8Z,11Z,14Z,17Z)/20:5(5Z,8Z,11Z,14Z,17Z)/20:5(5Z,8Z,11Z,14Z,17Z)) (SMP26074); De Novo Triacylglycerol Biosynthesis TG(20:5(5Z,8Z,11Z,14Z,17Z)/20:5(5Z,8Z,11Z,14Z,17Z)/22:5(7Z,10Z,13Z,16Z,19Z)) (SMP26075); De Novo Triacylglycerol Biosynthesis TG(20:5(5Z,8Z,11Z,14Z,17Z)/20:5(5Z,8Z,11Z,14Z,17Z)/22:6(4Z,7Z,10Z,13Z,16Z,19Z)) (SMP26076); De Novo Triacylglycerol Biosynthesis TG(20:5(5Z,8Z,11Z,14Z,17Z)/22:0/20:5(5Z,8Z,11Z,14Z,17Z)) (SMP26026); De Novo Triacylglycerol Biosynthesis TG(20:5(5Z,8Z,11Z,14Z,17Z)/22:0/22:5(7Z,10Z,13Z,16Z,19Z)) (SMP26027); De Novo Triacylglycerol Biosynthesis TG(20:5(5Z,8Z,11Z,14Z,17Z)/22:0/22:6(4Z,7Z,10Z,13Z,16Z,19Z)) (SMP26028); De Novo Triacylglycerol Biosynthesis TG(20:5(5Z,8Z,11Z,14Z,17Z)/22:1(13Z)/20:5(5Z,8Z,11Z,14Z,17Z)) (SMP26047); De Novo Triacylglycerol Biosynthesis TG(20:5(5Z,8Z,11Z,14Z,17Z)/22:1(13Z)/22:5(7Z,10Z,13Z,16Z,19Z)) (SMP26048); De Novo Triacylglycerol Biosynthesis TG(20:5(5Z,8Z,11Z,14Z,17Z)/22:1(13Z)/22:6(4Z,7Z,10Z,13Z,16Z,19Z)) (SMP26049); De Novo Triacylglycerol Biosynthesis TG(20:5(5Z,8Z,11Z,14Z,17Z)/22:2(13Z,16Z)/20:5(5Z,8Z,11Z,14Z,17Z)) (SMP26059); De Novo Triacylglycerol Biosynthesis TG(20:5(5Z,8Z,11Z,14Z,17Z)/22:2(13Z,16Z)/22:5(7Z,10Z,13Z,16Z,19Z)) (SMP26060); De Novo Triacylglycerol Biosynthesis TG(20:5(5Z,8Z,11Z,14Z,17Z)/22:2(13Z,16Z)/22:6(4Z,7Z,10Z,13Z,16Z,19Z)) (SMP26061); De Novo Triacylglycerol Biosynthesis TG(20:5(5Z,8Z,11Z,14Z,17Z)/22:4(7Z,10Z,13Z,16Z)/20:5(5Z,8Z,11Z,14Z,17Z)) (SMP26062); De Novo Triacylglycerol Biosynthesis TG(20:5(5Z,8Z,11Z,14Z,17Z)/22:4(7Z,10Z,13Z,16Z)/22:5(7Z,10Z,13Z,16Z,19Z)) (SMP26063); De Novo Triacylglycerol Biosynthesis TG(20:5(5Z,8Z,11Z,14Z,17Z)/22:4(7Z,10Z,13Z,16Z)/22:6(4Z,7Z,10Z,13Z,16Z,19Z)) (SMP26064); De Novo Triacylglycerol Biosynthesis TG(20:5(5Z,8Z,11Z,14Z,17Z)/22:5(4Z,7Z,10Z,13Z,16Z)/20:5(5Z,8Z,11Z,14Z,17Z)) (SMP26065); De Novo Triacylglycerol Biosynthesis TG(20:5(5Z,8Z,11Z,14Z,17Z)/22:5(4Z,7Z,10Z,13Z,16Z)/22:5(7Z,10Z,13Z,16Z,19Z)) (SMP26066); De Novo Triacylglycerol Biosynthesis TG(20:5(5Z,8Z,11Z,14Z,17Z)/22:5(4Z,7Z,10Z,13Z,16Z)/22:6(4Z,7Z,10Z,13Z,16Z,19Z)) (SMP26067); De Novo Triacylglycerol Biosynthesis TG(20:5(5Z,8Z,11Z,14Z,17Z)/22:5(7Z,10Z,13Z,16Z,19Z)/20:5(5Z,8Z,11Z,14Z,17Z)) (SMP26077); De Novo Triacylglycerol Biosynthesis TG(20:5(5Z,8Z,11Z,14Z,17Z)/22:5(7Z,10Z,13Z,16Z,19Z)/22:5(7Z,10Z,13Z,16Z,19Z)) (SMP26078); De Novo Triacylglycerol Biosynthesis TG(20:5(5Z,8Z,11Z,14Z,17Z)/22:5(7Z,10Z,13Z,16Z,19Z)/22:6(4Z,7Z,10Z,13Z,16Z,19Z)) (SMP26079); De Novo Triacylglycerol Biosynthesis TG(20:5(5Z,8Z,11Z,14Z,17Z)/22:6(4Z,7Z,10Z,13Z,16Z,19Z)/20:5(5Z,8Z,11Z,14Z,17Z)) (SMP26080); De Novo Triacylglycerol Biosynthesis TG(20:5(5Z,8Z,11Z,14Z,17Z)/22:6(4Z,7Z,10Z,13Z,16Z,19Z)/22:5(7Z,10Z,13Z,16Z,19Z)) (SMP26081); De Novo Triacylglycerol Biosynthesis TG(20:5(5Z,8Z,11Z,14Z,17Z)/22:6(4Z,7Z,10Z,13Z,16Z,19Z)/22:6(4Z,7Z,10Z,13Z,16Z,19Z)) (SMP26082); De Novo Triacylglycerol Biosynthesis TG(20:5(5Z,8Z,11Z,14Z,17Z)/24:0/20:5(5Z,8Z,11Z,14Z,17Z)) (SMP26029); De Novo Triacylglycerol Biosynthesis TG(20:5(5Z,8Z,11Z,14Z,17Z)/24:0/22:5(7Z,10Z,13Z,16Z,19Z)) (SMP26030); De Novo Triacylglycerol Biosynthesis TG(20:5(5Z,8Z,11Z,14Z,17Z)/24:0/22:6(4Z,7Z,10Z,13Z,16Z,19Z)) (SMP26031); De Novo Triacylglycerol Biosynthesis TG(20:5(5Z,8Z,11Z,14Z,17Z)/24:1(15Z)/20:5(5Z,8Z,11Z,14Z,17Z)) (SMP26050); De Novo Triacylglycerol Biosynthesis TG(20:5(5Z,8Z,11Z,14Z,17Z)/24:1(15Z)/22:5(7Z,10Z,13Z,16Z,19Z)) (SMP26051); De Novo Triacylglycerol Biosynthesis TG(20:5(5Z,8Z,11Z,14Z,17Z)/24:1(15Z)/22:6(4Z,7Z,10Z,13Z,16Z,19Z)) (SMP26052); De Novo Triacylglycerol Biosynthesis TG(21:0/10:0/10:0) (SMP26300); De Novo Triacylglycerol Biosynthesis TG(21:0/10:0/12:0) (SMP26347); De Novo Triacylglycerol Biosynthesis TG(21:0/10:0/13:0) (SMP26308); De Novo Triacylglycerol Biosynthesis TG(21:0/10:0/14:0) (SMP26394); De Novo Triacylglycerol Biosynthesis TG(21:0/10:0/15:0) (SMP26378); De Novo Triacylglycerol Biosynthesis TG(21:0/10:0/16:0) (SMP26345); De Novo Triacylglycerol Biosynthesis TG(21:0/10:0/17:0) (SMP26322); De Novo Triacylglycerol Biosynthesis TG(21:0/10:0/18:0) (SMP26303); De Novo Triacylglycerol Biosynthesis TG(21:0/10:0/19:0) (SMP26412); De Novo Triacylglycerol Biosynthesis TG(21:0/10:0/20:0) (SMP26353); De Novo Triacylglycerol Biosynthesis TG(21:0/10:0/22:0) (SMP26355); De Novo Triacylglycerol Biosynthesis TG(21:0/10:0/8:0) (SMP26386); De Novo Triacylglycerol Biosynthesis TG(21:0/10:0/a-13:0) (SMP35297); De Novo Triacylglycerol Biosynthesis TG(21:0/10:0/a-15:0) (SMP35298); De Novo Triacylglycerol Biosynthesis TG(21:0/10:0/a-17:0) (SMP35299); De Novo Triacylglycerol Biosynthesis TG(21:0/10:0/a-21:0) (SMP35300); De Novo Triacylglycerol Biosynthesis TG(21:0/10:0/a-25:0) (SMP35301); De Novo Triacylglycerol Biosynthesis TG(21:0/10:0/i-12:0) (SMP35302); De Novo Triacylglycerol Biosynthesis TG(21:0/10:0/i-13:0) (SMP35303); De Novo Triacylglycerol Biosynthesis TG(21:0/10:0/i-14:0) (SMP35304); De Novo Triacylglycerol Biosynthesis TG(21:0/10:0/i-15:0) (SMP35305); De Novo Triacylglycerol Biosynthesis TG(21:0/10:0/i-16:0) (SMP35306); De Novo Triacylglycerol Biosynthesis TG(21:0/10:0/i-17:0) (SMP35307); De Novo Triacylglycerol Biosynthesis TG(21:0/10:0/i-18:0) (SMP35308); De Novo Triacylglycerol Biosynthesis TG(21:0/10:0/i-19:0) (SMP35309); De Novo Triacylglycerol Biosynthesis TG(21:0/10:0/i-20:0) (SMP35310); De Novo Triacylglycerol Biosynthesis TG(21:0/10:0/i-21:0) (SMP35311); De Novo Triacylglycerol Biosynthesis TG(21:0/10:0/i-22:0) (SMP35312); De Novo Triacylglycerol Biosynthesis TG(21:0/10:0/i-24:0) (SMP35313); De Novo Triacylglycerol Biosynthesis TG(21:0/12:0/10:0) (SMP26350); De Novo Triacylglycerol Biosynthesis TG(21:0/12:0/12:0) (SMP26337); De Novo Triacylglycerol Biosynthesis TG(21:0/12:0/13:0) (SMP26324); De Novo Triacylglycerol Biosynthesis TG(21:0/12:0/14:0) (SMP26314); De Novo Triacylglycerol Biosynthesis TG(21:0/12:0/15:0) (SMP26362); De Novo Triacylglycerol Biosynthesis TG(21:0/12:0/16:0) (SMP26397); De Novo Triacylglycerol Biosynthesis TG(21:0/12:0/17:0) (SMP26390); De Novo Triacylglycerol Biosynthesis TG(21:0/12:0/18:0) (SMP26401); De Novo Triacylglycerol Biosynthesis TG(21:0/12:0/19:0) (SMP26357); De Novo Triacylglycerol Biosynthesis TG(21:0/12:0/20:0) (SMP26376); De Novo Triacylglycerol Biosynthesis TG(21:0/12:0/22:0) (SMP26354); De Novo Triacylglycerol Biosynthesis TG(21:0/12:0/8:0) (SMP26332); De Novo Triacylglycerol Biosynthesis TG(21:0/12:0/a-13:0) (SMP35314); De Novo Triacylglycerol Biosynthesis TG(21:0/12:0/a-15:0) (SMP35315); De Novo Triacylglycerol Biosynthesis TG(21:0/12:0/a-17:0) (SMP35316); De Novo Triacylglycerol Biosynthesis TG(21:0/12:0/a-21:0) (SMP35317); De Novo Triacylglycerol Biosynthesis TG(21:0/12:0/a-25:0) (SMP35318); De Novo Triacylglycerol Biosynthesis TG(21:0/12:0/i-12:0) (SMP35319); De Novo Triacylglycerol Biosynthesis TG(21:0/12:0/i-13:0) (SMP35320); De Novo Triacylglycerol Biosynthesis TG(21:0/12:0/i-14:0) (SMP35321); De Novo Triacylglycerol Biosynthesis TG(21:0/12:0/i-15:0) (SMP35322); De Novo Triacylglycerol Biosynthesis TG(21:0/12:0/i-16:0) (SMP35323); De Novo Triacylglycerol Biosynthesis TG(21:0/12:0/i-17:0) (SMP35324); De Novo Triacylglycerol Biosynthesis TG(21:0/12:0/i-18:0) (SMP35325); De Novo Triacylglycerol Biosynthesis TG(21:0/12:0/i-19:0) (SMP35326); De Novo Triacylglycerol Biosynthesis TG(21:0/12:0/i-20:0) (SMP35327); De Novo Triacylglycerol Biosynthesis TG(21:0/12:0/i-21:0) (SMP35328); De Novo Triacylglycerol Biosynthesis TG(21:0/12:0/i-22:0) (SMP35329); De Novo Triacylglycerol Biosynthesis TG(21:0/12:0/i-24:0) (SMP35330); De Novo Triacylglycerol Biosynthesis TG(21:0/13:0/10:0) (SMP26318); De Novo Triacylglycerol Biosynthesis TG(21:0/13:0/12:0) (SMP26396); De Novo Triacylglycerol Biosynthesis TG(21:0/13:0/13:0) (SMP26359); De Novo Triacylglycerol Biosynthesis TG(21:0/13:0/14:0) (SMP26342); De Novo Triacylglycerol Biosynthesis TG(21:0/13:0/15:0) (SMP26385); De Novo Triacylglycerol Biosynthesis TG(21:0/13:0/16:0) (SMP26392); De Novo Triacylglycerol Biosynthesis TG(21:0/13:0/17:0) (SMP26316); De Novo Triacylglycerol Biosynthesis TG(21:0/13:0/18:0) (SMP26310); De Novo Triacylglycerol Biosynthesis TG(21:0/13:0/19:0) (SMP26365); De Novo Triacylglycerol Biosynthesis TG(21:0/13:0/20:0) (SMP26312); De Novo Triacylglycerol Biosynthesis TG(21:0/13:0/22:0) (SMP26403); De Novo Triacylglycerol Biosynthesis TG(21:0/13:0/8:0) (SMP26415); De Novo Triacylglycerol Biosynthesis TG(21:0/13:0/a-13:0) (SMP35331); De Novo Triacylglycerol Biosynthesis TG(21:0/13:0/a-15:0) (SMP35332); De Novo Triacylglycerol Biosynthesis TG(21:0/13:0/a-17:0) (SMP35333); De Novo Triacylglycerol Biosynthesis TG(21:0/13:0/a-21:0) (SMP35334); De Novo Triacylglycerol Biosynthesis TG(21:0/13:0/a-25:0) (SMP35335); De Novo Triacylglycerol Biosynthesis TG(21:0/13:0/i-12:0) (SMP35336); De Novo Triacylglycerol Biosynthesis TG(21:0/13:0/i-13:0) (SMP35337)